AGORA2 Escherichia coli O104 H4 str Ec11 4988, a genome-scale metabolic model of Escherichia coli O104 H4 str Ec11 4988: subsystems with one or two reactions

Toluene degradation
- (Hydroxymethylphenyl)succinyl-CoA + NAD+ <=> Benzoylsuccinyl-CoA + H+ + NADH in the cytosol. (3S)-3-Hydroxyacyl-CoA:NAD+ oxidoreductase, encoded by BAE65_RS12895 or BAE65_RS21670.
- 4-Methylmuconolactone <=> 3-Methylmuconolactone in the cytosol. 4-Carboxymethyl-4-methylbut-2-en-1,4-olide methylmutase, encoded by WP_001295318.1.

Carbon fixation pathways in prokaryotes
- 3-hydroxypropanoyl-CoA(4-) <=> H2O + acryloyl-CoA(4-) in the cytosol. 3-Hydroxypropionyl-CoA hydro-lyase, encoded by (BAE65_RS12895 or BAE65_RS21670) or (WP_001069467.1 or BAE65_RS09985).

Glycine, serine and threonine metabolism
- 2-Aminobut-2-enoate + H2O <=> 2-Oxobutanoate + Ammonium in the cytosol. 2-Aminobut-2-enoate aminohydrolase (spontaneous), encoded by BAE65_RS10585.

Ether lipid metabolism
- Acyl coenzyme A + 1-Alkenylglycerophosphocholine <=> Choline plasmalogen + CoA + H+ in the cytosol. Acyl-CoA:1-O-alk-1-enyl-glycero-3-phosphocholine 2-O-acyltransferase, encoded by WP_001213855.1.

Atrazine degradation
- Biuret + H2O <=> Allophanate + Ammonium in the cytosol. biuret amidohydrolase, encoded by BAE65_RS18290 or WP_000114984.1.
- Biuret + H2O + H+ <=> CO2 + Ammonium + Urea in the cytosol. Biuret amidohydrolase, encoded by BAE65_RS18290 or WP_000114984.1.

Transport, extracellular
- Benzamide [extracellular space] <=> Benzamide [periplasm]. Benzamide diffusion extracellular to periplasm, no gene assigned.

C5-branched dibasic acid metabolism
- (3S)-Citryl-CoA <=> Acetyl-CoA + H+ + Oxaloacetate in the cytosol. (3S)-citryl-CoA oxaloacetate-lyase (acetyl-CoA-forming), encoded by WP_000478702.1 or BAE65_RS05530.

Oxidative phosphorylation
- 2 Ferrocytochrome C + Hydrogen peroxide + 2 H+ => 2 Ferricytochrome c + 2 H2O in the cytosol. Cytochrome c peroxidase (EC 1.11.1.5), encoded by WP_000784821.1.
- H2O + Diphosphate => H+ + 2 phosphate in the cytosol. Inorganic Diphosphatase (EC 3.6.1.1), encoded by WP_000055072.1 or BAE65_RS23895.

Biosynthesis of siderophore group nonribosomal peptides
- H2O + Isochorismate => 2,3-Dihydro-2,3-dihydroxybenzoate + Pyruvate in the cytosol. isochorismatase (EC 3.3.2.1), encoded by BAE65_RS01785 or WP_001007142.1.
- 2,3-Dihydro-2,3-dihydroxybenzoate + NAD+ <=> 2,3-Dihydroxybenzoate + H+ + NADH in the cytosol. 2,3-dihydro-2,3-dihydroxybenzoate dehydrogenase (EC 1.3.1.28), encoded by BAE65_RS01790.

Polyketide sugar unit biosynthesis
- CDP-4-dehydro-3-6-dideoxy-D-glucose + H2O + NAD+ <=> CDP-4-dehydro-6-deoxy-D-glucose + H+ + NADH in the cytosol. CDP-4-dehydro-3,6-dideoxy-D-glucose:NAD+ 3-oxydoreductase, encoded by WP_000667068.1.
- CDP-4-dehydro-3-6-dideoxy-D-glucose + H2O + NADP+ <=> CDP-4-dehydro-6-deoxy-D-glucose + H+ + NADPH in the cytosol. CDP-4-dehydro-3,6-dideoxy-D-glucose:NADP+ 3-oxydoreductase, encoded by WP_000667068.1.

Nicotine degradation
- 2,3-Dimethylmalate <=> Propionate + Pyruvate in the cytosol. 2,3-Dimethylmalate pyruvate-lyase, encoded by WP_000639996.1.
- Methylitaconate <=> 2,3-Dimethylmaleate in the cytosol. Methylitaconate delta2-delta3-isomerase, encoded by WP_000151588.1.

Primary amine metabolism
- FAD + H2O + trimethylamine => FADH2 + H+ + Trimethylamine N-oxide in the cytosol. NADH:trimethylamine-N-oxide oxidoreductase, irreversible, encoded by BAE65_RS10355 or BAE65_RS04185.
- 2 H+ + NADH + Trimethylamine N-oxide => H2O + NAD+ + trimethylamine in the cytosol. NADH:trimethylamine-N-oxide oxidorductase, irreversible, encoded by BAE65_RS10355 or BAE65_RS04185.

Diterpenoid biosynthesis
- 2-Oxoglutarate + Gibberellin A9 + O2 <=> CO2 + Gibberellin A4 + Succinate in the cytosol. (Gibberellin-9),2-oxoglutarate:oxygen oxidoreductase (3beta-hydroxylating), encoded by WP_000004044.1.
- 2-Oxoglutarate + Gibberellin 20 + O2 => CO2 + Gibberellin 1 + Succinate in the cytosol. (Gibberellin-20),2-oxoglutarate:oxygen oxidoreductase (3beta-hydroxylating), encoded by WP_000004044.1.

Heparan sulfate degradation
- H2O + Lactulose => D-Fructose + D-Galactose in the cytosol. B-galactosidase (Lactulose), encoded by 1240764.3.129_12.peg or 1240764.3.3446_12.peg.

tRNA Charging
- L-Glutamyl-tRNA(Glu) + H+ + NADPH => L-Glutamate 1-semialdehyde + NADP+ + tRNA (Glu) in the cytosol. glutamyl-tRNA reductase (EC 1.2.1.70), encoded by BAE65_RS06020 or WP_000173200.1.
- ATP + L-glutamate + tRNA (Glu) => AMP + L-Glutamyl-tRNA(Glu) + Diphosphate in the cytosol. Glutamyl-tRNA synthetase (EC 6.1.1.17), encoded by BAE65_RS13310.

Glycosphingolipid metabolism
- gibberellin A1(1-) + H2O => GA2 + D-Galactose in the cytosol. Beta-Galactosidase (EC 3.2.1.23), encoded by BAE65_RS00625.

Arachidonic acid metabolism
- 5(S)-HPETE(1-) + 2 Reduced glutathione => 5(S)-HETE + Oxidized glutathione + H2O in the cytosol. Glutathione Peroxidase (EC 1.11.1.9), encoded by WP_001154183.1 or BAE65_RS08965.

Bile acid synthesis
- 3a,7a-Dihydroxy-5b-24-oxocholestanoyl-CoA + CoA => chenodeoxycholoyl coenzyme a + Propanoyl-CoA in the cytosol. Propanoyl Coenzyme A C-Acyltransferase cytosolic, encoded by BAE65_RS00615 or WP_001386606.1.
- NAD+ + 5beta-cholestane-3alpha,7alpha,26-triol <=> H+ + NADH + 3alpha,7alpha-dihydroxy-5beta-cholestan-26-al in the cytosol. Alcohol Dehydrogenase Bile Acid Biosynthesis, encoded by BAE65_RS24110 or WP_000737352.1 or WP_000061766.1 or BAE65_RS29010 or BAE65_RS07600 or BAE65_RS19990 or WP_001386983.1 or BAE65_RS21835 or BAE65_RS00535 or BAE65_RS06180.

Taurine and hypotaurine metabolism
- L-cysteate(1-) + H+ => CO2 + Taurine in the cytosol. 3-Sulfoalanine Carboxy-Lyase (EC 4.1.1.15, 4.1.1.29), encoded by WP_000978647.1 or WP_001295380.1.
- L-arginine + Taurine <=> Ornithine + Taurocyamine in the cytosol. L-arginine:taurine amidinotransferase, encoded by BAE65_RS13595 or WP_000130189.1 or BAE65_RS03290 or BAE65_RS24970 or BAE65_RS22230.

Histone phosphorylation
- Protein serine <=> [Protein]-D-serine in the cytosol. [Protein]-L-serine epimerase, encoded by WP_000201827.1 or BAE65_RS22340.
- ATP + Protein histidine => ADP + H+ + Protein N-pros-phosphohistidine in the cytosol. ATP:protein-L-histidine N(pi)-phosphotransferase, encoded by BAE65_RS12670 or WP_000095707.1 or BAE65_RS17430.

Limonene and pinene degradation
- cis-2-Methyl-5-isopropylhexa-2,5-dienal + H2O + NAD+ <=> cis-2-Methyl-5-isopropylhexa-2,5-dienoic acid + 2 H+ + NADH in the cytosol. cis-2-Methyl-5-isopropylhexa-2,5-dienal dehydrogenase, encoded by BAE65_RS18990 or WP_000799956.1 or WP_001289162.1.
- H2O + NAD+ + trans-2-Methyl-5-isopropylhexa-2,5-dienal <=> 2 H+ + NADH + trans-2-Methyl-5-isopropylhexa-2,5-dienoic acid in the cytosol. trans-2-Methyl-5-isopropylhexa-2,5-dienal dehydrogenase, encoded by WP_000799956.1 or BAE65_RS18990 or WP_001289162.1.

Naphthalene degradation
- 2-Methylnaphthalene + Fumarate => Naphthyl-2-methyl-succinic acid in the cytosol. Spore photoproduct lyase (EC 4.1.99.-), encoded by WP_001076997.1.
- Naphthyl-2-methyl-succinic acid + Succinyl-CoA <=> Naphthyl-2-methyl-succinyl-CoA + Succinate in the cytosol. Acetyl-CoA:acetoacetyl-CoA transferase, alpha subunit (EC 2.8.3.8) (EC 2.8.3.-), encoded by BAE65_RS08875 and BAE65_RS08875.

D-Arginine and D-ornithine metabolism
- Ornithine <=> D-ornithinium(1+) in the cytosol. Ornithine racemase, encoded by BAE65_RS12895 or BAE65_RS21670.

Cyanoamino acid metabolism
- (Z)-Phenylacetaldehyde oxime <=> Benzyl cyanide + H2O in the cytosol. (Z)-phenylacetaldehyde-oxime hydro-lyase, encoded by BAE65_RS22785 or WP_000197840.1 or BAE65_RS05915.

CoA catabolism
- H2O + pantetheine => cysteaminium + (R)-Pantothenate in the cytosol. (R)-Pantetheine Amidohydrolase (EC 3.5.1.92), encoded by WP_000368485.1 or BAE65_RS09400.
- N-[(R)-pantothenoyl]-L-cysteinate + ATP <=> N-((R)-4-Phosphopantothenoyl)-L-cysteine + ADP + H+ in the cytosol. ATP:Pantothenate 4-Phosphotransferase (EC 2.7.1.33), encoded by BAE65_RS22365.

Lipoate metabolism
- ATP + Lipoate <=> lipoyl-AMP(1-) + Diphosphate in the cytosol. RE1944 (EC 2.3.1.65), encoded by BAE65_RS24835 or BAE65_RS24840.

Carbon fixation in photosynthetic organisms
- H2O + Sedoheptulose 1,7-bisphosphate => phosphate + Sedoheptulose 7-phosphate in the cytosol. Sedoheptulose 1,7-bisphosphate 1-phosphohydrolase, encoded by BAE65_RS11330.

Isoquinoline alkaloid biosynthesis
- S-Adenosyl-L-methionine + Phospholipid olefinic fatty acid <=> S-Adenosyl-L-homocysteine + H+ + Phospholipid methylene fatty acid in the cytosol. S-Adenosyl-L-methionine:unsaturated-phospholipid methyltransferase, encoded by BAE65_RS21615.